HOT1A3_NCBI_EC_numbers_gapfill_model_SEED_model (wosnat/HOT1A3-model): Pantothenate and CoA biosynthesis
Organism: an organism or community that the file does not name
15 reactions and 12 genes.
The model file names no subsystems; reactions are grouped by the subsystem or pathway that their identifiers have in BiGG, VMH, KEGG or MetaCyc, so a group may be only a fragment of its pathway.

reaction | equation | compartment | EC | gene rule | PMID
rxn00003_c0: pyruvate pyruvate acetaldehydetransferase decarboxylating | CO2 + ALCTT <=> 2 Pyruvate + H+ | cytosol_0 | 2.2.1.6 | ACZ81_RS18265 or ACZ81_RS02230 | -
rxn06023_c0: CoA:apo-[acyl-carrier-protein] pantetheinephosphotransferase | CoA + apo-ACP <=> Adenosine 3-5-bisphosphate + ACP | cytosol_0 | 2.7.8.-, 2.7.8.7 | ACZ81_RS03550 | -
rxn12510_c0: ATP:pantothenate 4'-phosphotransferase | ATP + PAN => ADP + H+ + 4-phosphopantothenate | cytosol_0 | 2.7.1.33 | ACZ81_RS16960 | -
rxn09177_c0: 4 Phosphopantothenate L cysteine ligase | CTP + L-Cysteine + 4-phosphopantothenate => PPi + CMP + 2 H+ + (R)-4'-Phosphopantothenoyl-L-cysteine | cytosol_0 | 6.3.2.5 | ACZ81_RS00235 | -
rxn02341_c0: N-[(R)-4'-Phosphopantothenoyl]-L-cysteine carboxy-lyase | H+ + (R)-4'-Phosphopantothenoyl-L-cysteine => CO2 + Phosphopantetheine | cytosol_0 | 4.1.1.36 | ACZ81_RS00235 | -
rxn02175_c0: ATP:pantetheine-4'-phosphate adenylyltransferase | ATP + Phosphopantetheine => PPi + Dephospho-CoA | cytosol_0 | 2.7.7.3 | ACZ81_RS00285 | -
rxn00100_c0: ATP:dephospho-CoA 3'-phosphotransferase | ATP + Dephospho-CoA => ADP + CoA + H+ | cytosol_0 | 2.7.1.24 | ACZ81_RS14700 | -
rxn02176_c0: Dephospho-CoA nucleotidohydrolase | H2O + Dephospho-CoA <=> AMP + 2 H+ + Phosphopantetheine | cytosol_0 | 3.6.1.9 | ACZ81_RS03565 | -
rxn12512_c0: 4 Phosphopantothenate L cysteine ligase | ATP + L-Cysteine + 4-phosphopantothenate => PPi + AMP + 2 H+ + (R)-4'-Phosphopantothenoyl-L-cysteine | cytosol_0 | 6.3.2.5, 6.3.2.51 | ACZ81_RS00235 | -
rxn03047_c0: ATP:pantothenate 4'-phosphotransferase | ATP + N-Pantothenoylcysteine => ADP + H+ + (R)-4'-Phosphopantothenoyl-L-cysteine | cytosol_0 | 2.7.1.33 | ACZ81_RS16960 | -
rxn01790_c0: Pantoate NADP plus 2 oxidoreductase | NADP + Pantoate <=> NADPH + H+ + 2-Dehydropantoate | cytosol_0 | 1.1.1.169 | ACZ81_RS06505 | -
rxn00912_c0: 5 10 Methylenetetrahydrofolate 3 methyl 2 oxobutanoate hydroxymethyltransferase | H2O + 3-Methyl-2-oxobutanoate + 5-10-Methylenetetrahydrofolate <=> Tetrahydrofolate + 2-Dehydropantoate | cytosol_0 | 2.1.2.11 | ACZ81_RS17825 | -
rxn02128_c0: ATP:pantothenate 4'-phosphotransferase | ATP + Pantetheine => ADP + H+ + Phosphopantetheine | cytosol_0 | 2.7.1.33, 2.7.1.34 | ACZ81_RS16960 | -
rxn02186_c0: 2,3-Dihydroxy-3-methylbutanoate:NADP+ oxidoreductase (isomerizing) | NADPH + H+ + ALCTT <=> NADP + 2,3-Dihydroxy-isovalerate | cytosol_0 | 1.1.1.86 | ACZ81_RS19620 | -
rxn00898_c0: 2,3-Dihydroxy-3-methylbutanoate hydro-lyase | 2,3-Dihydroxy-isovalerate => H2O + 3-Methyl-2-oxobutanoate | cytosol_0 | 4.2.1.9 | ACZ81_RS19600 | -

Genes: ACZ81_RS00235, ACZ81_RS19600, ACZ81_RS14700, ACZ81_RS00285, ACZ81_RS18265, ACZ81_RS02230, ACZ81_RS03550, ACZ81_RS16960, ACZ81_RS03565, ACZ81_RS06505, ACZ81_RS17825, ACZ81_RS19620